One subsystem of Path2Models BMID000000142362, a genome-scale metabolic model of Neisseria meningitidis serogroup B / serotype 15 (strain H44/76): 19 reactions and 34 genes.
The model assigns no subsystems; reactions are grouped by the KEGG pathway of their KEGG reaction, so a group may be only a fragment of its pathway. Arrows are two-way because the pipeline did not curate directions.

1. Succinate:CoA ligase (ADP-forming), EC 6.2.1.4, 6.2.1.5
   ADP + phosphate + succinyl-CoA(5-) <-> CoA + succinate(2-) + ATP  (intracellular)
   Genes: NMBH4476_1213 or NMBH4476_1214
   KEGG R00405

2. Succinate:(acceptor) oxidoreductase, EC 1.3.5.1, 1.3.99.1
   H(+) + succinate(2-) + FAD <-> H(+) + FADH2 + fumarate(2-)  (intracellular)
   Genes: NMBH4476_1221 or NMBH4476_1222 or NMBH4476_1223 or NMBH4476_1224
   KEGG R00408

3. (S)-malate hydro-lyase (fumarate-forming), EC 4.2.1.2
   H2O + fumarate(2-) <-> (S)-malate  (intracellular)
   Genes: NMBH4476_0614 or NMBH4476_0762
   KEGG R01082

4. succinyl-CoA:malate CoA-transferase, EC 2.8.3.-
   succinyl-CoA(5-) + (S)-malate <-> (S)-malyl-CoA + succinate(2-)  (intracellular)
   Genes: NMBH4476_1213 or NMBH4476_1214
   KEGG R00406

5. isocitrate hydro-lyase (cis-aconitate-forming), EC 4.2.1.3
   H2O + cis-aconitate(3-) <-> isocitrate(3-)  (intracellular)
   Genes: NMBH4476_0426 or NMBH4476_0659
   KEGG R01900

6. Isocitrate:NADP+ oxidoreductase (decarboxylating), EC 1.1.1.42
   CO(2) + 2-oxoglutarate + NADPH <-> NADP(+) + isocitrate(3-)  (intracellular)
   Genes: NMBH4476_1251
   KEGG R00267

7. 5,10-methylenetetrahydrofolate:NADP+ oxidoreductase, EC 1.5.1.5
   (6R)-5,10-methylenetetrahydrofolate + NADP(+) <-> (6R)-5,10-methenyltetrahydrofolate + NADPH  (intracellular)
   Genes: NMBH4476_2023
   KEGG R01220

8. 5,10-Methenyltetrahydrofolate 5-hydrolase (decyclizing), EC 3.5.4.9, 6.3.4.3
   H2O + (6R)-5,10-methenyltetrahydrofolate <-> H(+) + 10-formyltetrahydrofolate(2-)  (intracellular)
   Genes: NMBH4476_2023
   KEGG R01655

9. Formate:tetrahydrofolate ligase (ADP-forming), EC 3.5.4.9, 6.3.4.3
   ATP + formate + (6S)-5,6,7,8-tetrahydrofolate <-> 10-formyltetrahydrofolate(2-) + ADP + phosphate  (intracellular)
   Genes: NMBH4476_1783 or NMBH4476_0665 or NMBH4476_1192
   KEGG R00943

10. citrate hydro-lyase (cis-aconitate-forming), EC 4.2.1.3, 4.2.1.4
   H2O + cis-aconitate(3-) <-> citrate  (intracellular)
   Genes: NMBH4476_0426 or NMBH4476_0659
   KEGG R01325

11. acetyl-CoA:oxaloacetate C-acetyltransferase [(pro-S)-carboxymethyl-forming, ADP-phosphorylating], EC 2.3.3.8, 4.1.3.6
   CoA + citrate + ATP <-> acetyl-CoA(4-) + oxaloacetate + ADP + phosphate  (intracellular)
   Genes: NMBH4476_1219
   KEGG R00352

12. acetyl-CoA:phosphate acetyltransferase, EC 2.3.1.8
   CoA + acetyl phosphate(2-) <-> acetyl-CoA(4-) + phosphate  (intracellular)
   Genes: NMBH4476_1559
   KEGG R00230

13. Acetyl-CoA:carbon-dioxide ligase (ADP-forming), EC 6.4.1.2
   H(+) + malonyl-CoA(5-) + ADP + phosphate <-> acetyl-CoA(4-) + ATP + bicarbonate  (intracellular)
   Genes: NMBH4476_1032 or NMBH4476_1510 or NMBH4476_1803 or NMBH4476_1804
   KEGG R00742

14. pyruvate:ferredoxin 2-oxidoreductase (CoA-acetylating), EC 1.2.7.-, 1.2.7.1
   H(+) + CO(2) + reduced ferredoxin + acetyl-CoA(4-) <-> CoA + oxidized ferredoxin + pyruvate  (intracellular)
   Genes: NMBH4476_0875 or NMBH4476_0876 or NMBH4476_0877 or NMBH4476_1216 or NMBH4476_1225
   KEGG R01196

15. 2-oxoglutarate:ferredoxin oxidoreductase (decarboxylating), EC 1.2.7.3
   2 H(+) + CO(2) + 2 reduced ferredoxin + succinyl-CoA(5-) <-> CoA + 2 oxidized ferredoxin + 2-oxoglutarate  (intracellular)
   Genes: NMBH4476_0875 or NMBH4476_1216 or NMBH4476_1217 or NMBH4476_1218 or NMBH4476_1225
   KEGG R01197

16. ATP:pyruvate,water phosphotransferase, EC 2.7.9.2
   H2O + pyruvate + ATP <-> 2 H(+) + AMP + phosphoenolpyruvate + phosphate  (intracellular)
   Genes: NMBH4476_1572 or NMBH4476_0089
   KEGG R00199

17. phosphate:oxaloacetate carboxy-lyase (adding phosphate;phosphoenolpyruvate-forming), EC 4.1.1.31
   H(+) + oxaloacetate + phosphate <-> CO(2) + H2O + phosphoenolpyruvate  (intracellular)
   Genes: NMBH4476_2006
   KEGG R00345

18. ATP:acetate phosphotransferase, EC 2.7.2.1, 2.7.2.15
   acetyl phosphate(2-) + ADP <-> acetate + ATP  (intracellular)
   Genes: NMBH4476_0428 or NMBH4476_0711
   KEGG R00315

19. 5-methyltetrahydrofolate:NAD+ oxidoreductase, EC 1.5.1.20
   H(+) + NADH(2-) + (6R)-5,10-methylenetetrahydrofolate <-> 5-methyltetrahydrofolate(2-) + NAD(+)  (intracellular)
   Genes: NMBH4476_1228
   KEGG R07168

Genes: NMBH4476_1213, NMBH4476_1214, NMBH4476_0614, NMBH4476_0762, NMBH4476_0426, NMBH4476_0659, NMBH4476_1559, NMBH4476_0428, NMBH4476_0711, NMBH4476_1251, NMBH4476_2006, NMBH4476_1572, NMBH4476_0089, NMBH4476_1032, NMBH4476_1510, NMBH4476_1803, NMBH4476_1804, NMBH4476_1221, NMBH4476_1222, NMBH4476_1223, NMBH4476_1224, NMBH4476_1228, NMBH4476_2023, NMBH4476_1783, NMBH4476_0665, NMBH4476_1192, NMBH4476_0875, NMBH4476_0876, NMBH4476_0877, NMBH4476_1216, NMBH4476_1225, NMBH4476_1219, NMBH4476_1217, NMBH4476_1218

Subsystem: Carbon fixation pathways in prokaryotes